872328.3 (emmamglass/ProbioticsAndWomensHealth): genome-scale metabolic model of Lactobacillus hominis DSM 23910 = CRBIP 24.179
File 872328.3.sbml in the GitHub repository emmamglass/ProbioticsAndWomensHealth.

The model has 824 reactions, 937 metabolites and 524 genes. Metabolites by compartment: cytosol 887, extracellular 50.
The model file names no subsystems; reactions are grouped by the subsystem or pathway that their identifiers have in BiGG, VMH, KEGG or MetaCyc, so a group may be only a fragment of its pathway.

Subsystems (reactions, genes):
- Reactions with no subsystem: 96, 74
- Purine metabolism: 58, 61
- Pyrimidine metabolism: 54, 39
- Exchange and demand reactions: 51, 0
- Transport: 44, 0
- Glycolysis / Gluconeogenesis: 25, 41
- Galactose metabolism: 23, 26
- Metabolism of xenobiotics by cytochrome P450: 21, 3
- Pentose phosphate pathway: 14, 17
- Amino sugar and nucleotide sugar metabolism: 14, 19
- Starch and sucrose metabolism: 14, 17
- Terpenoid backbone biosynthesis: 13, 10
- Cysteine and methionine metabolism: 12, 16
- Phenylalanine metabolism: 12, 9
- One carbon pool by folate: 11, 9
- Glycine, serine and threonine metabolism: 11, 13
- Alanine, aspartate and glutamate metabolism: 11, 17
- Fatty acid biosynthesis: 11, 5
- Nicotinate and nicotinamide metabolism: 11, 15
- Chlorocyclohexane and chlorobenzene degradation: 11, 5
- Riboflavin metabolism: 10, 15
- Ubiquinone and other terpenoid-quinone biosynthesis: 10, 10
- Drug metabolism - other enzymes: 10, 10
- Glycerophospholipid metabolism: 9, 12
- Porphyrin and chlorophyll metabolism: 9, 12
- Tryptophan metabolism: 9, 3
- Pantothenate and CoA biosynthesis: 9, 6
- Fructose and mannose metabolism: 8, 21
- Lysine biosynthesis: 8, 6
- Fatty acid elongation: 8, 2
- Peptidoglycan biosynthesis: 8, 7
- Phenylalanine, tyrosine and tryptophan biosynthesis: 7, 9
- Pyruvate metabolism: 7, 9
- Folate biosynthesis: 6, 3
- Thiamine metabolism: 6, 7
- Arginine and proline metabolism: 6, 8
- Glycerolipid metabolism: 6, 11
- Valine, leucine and isoleucine degradation: 6, 2
- Methane metabolism: 6, 5
- Aminobenzoate degradation: 5, 5
- Chloroalkane and chloroalkene degradation: 5, 5
- Valine, leucine and isoleucine biosynthesis: 5, 3
- Selenocompound metabolism: 5, 14
- Limonene and pinene degradation: 5, 2
- Streptomycin biosynthesis: 5, 8
- Drug metabolism - cytochrome P450: 4, 2
- Sulfur metabolism: 4, 5
- D-Glutamine and D-glutamate metabolism: 4, 5
- Benzoate degradation: 4, 9
- Vitamin B6 metabolism: 4, 4
- Toluene degradation: 4, 2
- Primary bile acid biosynthesis: 4, 2
- Glyoxylate and dicarboxylate metabolism: 4, 3
- Nitrogen metabolism: 3, 7
- Sphingolipid metabolism: 3, 5
- D-Alanine metabolism: 3, 6
- Citrate cycle (TCA cycle): 3, 3
- Propanoate metabolism: 3, 5
- Glutathione metabolism: 3, 3
- Fluorobenzoate degradation: 3, 2
- Pentose and glucuronate interconversions: 3, 4
- Carbon fixation in photosynthetic organisms: 3, 3
- Taurine and hypotaurine metabolism: 2, 2
- Naphthalene degradation: 2, 2
- Fatty Acid Degradation: 2, 3
- Tyrosine metabolism: 2, 2
- Butanoate metabolism: 2, 2
- Butirosin and neomycin biosynthesis: 2, 4
- Aminoacyl-tRNA biosynthesis: 2, 3
- C5-Branched dibasic acid metabolism: 2, 1
- Cyanoamino acid metabolism: 2, 1
- NAD de novo biosynthesis II (from tryptophan): 2, 0
- pyoverdine I biosynthesis: 2, 0
- capsaicin biosynthesis: 2, 0
- Glycosphingolipid biosynthesis - ganglio series: 1, 3
- Biosynthesis of unsaturated fatty acids: 1, 3
- Biotin metabolism: 1, 1
- trehalose degradation I (low osmolarity): 1, 1
- cyanate degradation: 1, 2
- Caprolactam degradation: 1, 1
- enterobacterial common antigen biosynthesis: 1, 1
- beta-Alanine metabolism: 1, 1
- unsaturated, even numbered fatty acid beta-oxidation: 1, 1
- Retinol metabolism: 1, 1
- Xylene degradation: 1, 1
- Inositol phosphate metabolism: 1, 1
- glycerol degradation V: 1, 1
- lactose degradation II: 1, 3
- Steroid hormone biosynthesis: 1, 1
- N-Glycan biosynthesis: 1, 2
- molybdenum cofactor biosynthesis: 1, 2
- Flavone and flavonol biosynthesis: 1, 1
- Lipopolysaccharide biosynthesis: 1, 1
- Phenylpropanoid biosynthesis: 1, 1
- Biosynthesis of vancomycin group antibiotics: 1, 1
- Styrene degradation: 1, 1
- Lysine degradation: 1, 1
- Biosynthesis of ansamycins: 1, 1
- nitrate reduction V (assimilatory): 1, 0
- nitrate reduction I (denitrification): 1, 0
- Bisphenol degradation: 1, 0
- nitrogen fixation II (flavodoxin): 1, 0
- L-leucine degradation I: 1, 0
- L-lysine degradation XI (mammalian): 1, 0
- Monoterpenoid biosynthesis: 1, 0
- poly(ribitol phosphate) wall teichoic acid biosynthesis I (B. subtilis): 1, 0
- nitrite-dependent anaerobic methane oxidation: 1, 0
- Carbon fixation pathways in prokaryotes: 1, 0
- iron reduction and absorption: 1, 0
- rubber biosynthesis: 1, 0
- L-methionine biosynthesis IV (archaea): 1, 0
- fatty acid biosynthesis (plant mitochondria): 1, 0
- L-lysine biosynthesis I: 1, 0
- reductive acetyl coenzyme A pathway I (homoacetogenic bacteria): 1, 0
- reductive TCA cycle I: 1, 0
- superpathway of fatty acid biosynthesis initiation (E. coli): 1, 0
- 4-aminophenol degradation: 1, 0
- L-lysine degradation IX: 1, 0
- hydrogen production I: 1, 0
- 1,3-propanediol biosynthesis (engineered): 1, 0

Biomass reaction Biomass Reaction: 0.4 Protein biosynthesis + 0.15 RNA transcription + 0.05 DNA replication + 0.05 Lipid + 0.2 Cell Wall polymer + 0.2 Cofactor Pool + 20 H2O + 20 ATP => Biomass + 20 ADP + 20 Phosphate